4_gapfilling_aucome (AuReMe/MeneVal): adenine and adenosine salvage III
Organism: an organism or community that the file does not name
4 reactions and 4 genes.

1. Adenosine deaminase
   adenosine + H+ + H2O → inosine + ammonium  (cytosol)
   Genes: c2015

2. Purine nucleoside phosphorylase
   inosine + phosphate ⇌ hypoxanthine + α-D-ribose-1-phosphate  (cytosol)
   Genes: c5468

3. Hypoxanthine phosphoribosyltransferase
   hypoxanthine + 5-phospho-α-D-ribose 1-diphosphate → IMP + diphosphate  (cytosol)
   Genes: (c0154) or (c0384)

4. Purine nucleoside phosphorylase
   phosphate + adenosine ⇌ adenine + α-D-ribose-1-phosphate  (cytosol)
   Genes: c5468

Genes: c2015, c5468, c0154, c0384